Pathway: Microbial metabolism in diverse environments - Sinocyclocheilus rhinocerous (part 2 of 2)
KEGG pathway srx01120
Organism: Sinocyclocheilus rhinocerous (Eukaryotes > Animals > Fishes > Cypriniformes)
Derived from the reference map by orthology, which does not show that the pathway is active here.

Further reactions
  2-Oxoglutarate <=> Succinyl-CoA. 2-Oxoglutarate + CoA + NAD+ <=> Succinyl-CoA + CO2 + NADH + H+ (R08549, EC 1.2.1.105). Catalysed by 2-oxoglutarate dehydrogenase E1 component: 107707496, ogdhb (107714098), 107722993, ogdha (107756845); dihydrolipoyl dehydrogenase: dld, 107757756; 2-oxoglutarate dehydrogenase E2 component (dihydrolipoamide succinyltransferase): 107724251, 107749530.
  L-Glutamate <=> 4-Aminobutanoate. L-Glutamate <=> 4-Aminobutanoate + CO2 (R00261, EC 4.1.1.15). Catalysed by glutamate decarboxylase: 107709080, 107714838, 107739130, 107742980, gad1a (107745249), 107746600, gad2 (107758352).
  4-Aminobutanoate <=> Succinate semialdehyde. 4-Aminobutanoate + 2-Oxoglutarate <=> Succinate semialdehyde + L-Glutamate (R01648, EC 2.6.1.19). Catalysed by 4-aminobutyrate aminotransferase / (S)-3-amino-2-methylpropionate transaminase: 107733848, 107738621.
  L-Glutamate <=> L-Glutamyl-tRNA(Glu). tRNA(Glu) + L-Glutamate + ATP <=> L-Glutamyl-tRNA(Glu) + Diphosphate + AMP (R05578, EC 6.1.1.17). Catalysed by glutamyl-tRNA synthetase: ears2 (107758211); bifunctional glutamyl/prolyl-tRNA synthetase: 107732550, 107752698.
  5-Aminolevulinate <=> Porphobilinogen. 2 5-Aminolevulinate <=> Porphobilinogen + 2 H2O (R00036, EC 4.2.1.24). Catalysed by porphobilinogen synthase: alad (107730348), 107746479.
  Porphobilinogen <=> Hydroxymethylbilane. 4 Porphobilinogen + H2O <=> Hydroxymethylbilane + 4 Ammonia (R00084, EC 2.5.1.61). Catalysed by hydroxymethylbilane synthase: 107717875, 107718294, 107722788, hmbsb (107743703).
  Hydroxymethylbilane <=> Uroporphyrinogen III. Hydroxymethylbilane <=> Uroporphyrinogen III + H2O (R03165, EC 4.2.1.75). Catalysed by uroporphyrinogen-III synthase: uros (107715305).
  Isocitrate <=> 2-Oxoglutarate. Isocitrate + NAD+ <=> 2-Oxoglutarate + CO2 + NADH + H+ (R00709, EC 1.1.1.41). Catalysed by isocitrate dehydrogenase (NAD+): 107716150, 107736889, 107737522, 107737870, 107752321, 107757767.
  3-Phospho-D-glycerate <=> 3-Phosphonooxypyruvate. 3-Phospho-D-glycerate + NAD+ <=> 3-Phosphonooxypyruvate + NADH + H+ (R01513, EC 1.1.1.95). Catalysed by D-3-phosphoglycerate dehydrogenase / 2-oxoglutarate reductase: phgdh (107739676), 107744829.
  D-Ribose 5-phosphate <=> 5-Phospho-alpha-D-ribose 1-diphosphate. ATP + D-Ribose 5-phosphate <=> AMP + 5-Phospho-alpha-D-ribose 1-diphosphate (R01049, EC 2.7.6.1). Catalysed by ribose-phosphate pyrophosphokinase: 107733231, 107746148, 107746314, 107748636.
  L-Pipecolate <=> (S)-2,3,4,5-Tetrahydropyridine-2-carboxylate. L-Pipecolate + Oxygen <=> (S)-2,3,4,5-Tetrahydropyridine-2-carboxylate + Hydrogen peroxide (R02204, EC 1.5.3.7). Catalysed by sarcosine oxidase / L-pipecolate oxidase: pipox (107743687).
  L-2-Aminoadipate 6-semialdehyde <=> L-2-Aminoadipate. L-2-Aminoadipate 6-semialdehyde + NAD+ + H2O <=> L-2-Aminoadipate + NADH + H+ (R03102, EC 1.2.1.31). Catalysed by aldehyde dehydrogenase family 7 member A1: aldh7a1.
  L-2-Aminoadipate 6-semialdehyde <=> L-2-Aminoadipate. L-2-Aminoadipate 6-semialdehyde + NADP+ + H2O <=> L-2-Aminoadipate + NADPH + H+ (R03103, EC 1.2.1.31). Catalysed by aldehyde dehydrogenase family 7 member A1: aldh7a1.
  L-Serine <=> 5,10-Methylenetetrahydromethanopterin. L-Serine + 5,6,7,8-Tetrahydromethanopterin <=> 5,10-Methylenetetrahydromethanopterin + Glycine + H2O (R09099, EC 2.1.2.1). Catalysed by glycine hydroxymethyltransferase: 107720052, shmt2, shmt1.
  2-Phospho-D-glycerate <=> 3-Phospho-D-glycerate (R01518, EC 5.4.2.11). Catalysed by 2,3-bisphosphoglycerate-dependent phosphoglycerate mutase: 107706476, 107707176, 107709594, 107722829, 107729838, 107736786, 107757143; bisphosphoglycerate/phosphoglycerate mutase: 107716700, 107753699.
  alpha-D-Glucose 6-phosphate <=> beta-D-Fructose 6-phosphate (R02740, EC 5.3.1.9). Catalysed by glucose-6-phosphate isomerase: 107712583, 107723949, 107734969, 107752475.
  Homogentisate <=> 4-Maleylacetoacetate. Homogentisate + Oxygen <=> 4-Maleylacetoacetate (R02519, EC 1.13.11.5). Catalysed by homogentisate 1,2-dioxygenase: hgd (107705246), 107721894.
  4-Maleylacetoacetate <=> 4-Fumarylacetoacetate (R03181, EC 5.2.1.2). Catalysed by maleylacetoacetate isomerase: gstz1 (107732280).
  3-Fumarylpyruvate <=> Fumarate + Pyruvate. 3-Fumarylpyruvate + H2O <=> Fumarate + Pyruvate (R01085, EC 3.7.1.5). Catalysed by acylpyruvate hydrolase: fahd1 (107728885).
  Gentisate aldehyde <=> 2,5-Dihydroxybenzoate. 2,5-Dihydroxybenzoate + Hydrogen peroxide <=> Gentisate aldehyde + Oxygen + H2O (R02657, EC 1.2.3.1). Catalysed by aldehyde oxidase: 107739315, aox6 (107739343).
  S-(Hydroxymethyl)glutathione <=> S-Formylglutathione. S-(Hydroxymethyl)glutathione + NAD+ <=> S-Formylglutathione + NADH + H+ (R06983, EC 1.1.1.284). Catalysed by S-(hydroxymethyl)glutathione dehydrogenase / alcohol dehydrogenase: 107723801, 107730660, 107733735, adh5l (107740110), adh8b (107747567), 107747568, 107756510.
  S-Formylglutathione <=> Formate. S-Formylglutathione + H2O <=> Formate + Glutathione (R00527, EC 3.1.2.12). Catalysed by S-formylglutathione hydrolase: 107709410, 107724032.
  5-Methyltetrahydrofolate <=> 5,10-Methylenetetrahydrofolate. 5-Methyltetrahydrofolate + NADP+ <=> 5,10-Methylenetetrahydrofolate + NADPH + H+ (R01224, EC 1.5.1.53). Catalysed by methylenetetrahydrofolate reductase (NADPH): mthfr (107710792), 107748978.
  Xanthine <=> Urate. Xanthine + NAD+ + H2O <=> Urate + NADH + H+ (R02103, EC 1.17.1.4). Catalysed by xanthine dehydrogenase/oxidase: 107733164, 107752765.
  Urate <=> 5-Hydroxyisourate. Urate + Oxygen + H2O <=> 5-Hydroxyisourate + Hydrogen peroxide (R02106, EC 1.7.3.3). Catalysed by urate oxidase: 107742901.
  5-Hydroxyisourate <=> 5-Hydroxy-2-oxo-4-ureido-2,5-dihydro-1H-imidazole-5-carboxylate. 5-Hydroxyisourate + H2O <=> 5-Hydroxy-2-oxo-4-ureido-2,5-dihydro-1H-imidazole-5-carboxylate (R06601, EC 3.5.2.17). Catalysed by 5-hydroxyisourate hydrolase: 107723959, uraha (107740931), 107754979.
  (S)-Allantoin <=> Allantoate. (S)-Allantoin + H2O <=> Allantoate (R02425, EC 3.5.2.5). Catalysed by allantoinase: 107733245, 107752646.
  Allantoate <=> (S)-Ureidoglycolate + Urea. Allantoate + H2O <=> (S)-Ureidoglycolate + Urea (R02422, EC 3.5.3.4). Catalysed by allantoicase: 107721279, 107726426.
  Ammonia <=> L-Glutamine. ATP + L-Glutamate + Ammonia <=> ADP + Orthophosphate + L-Glutamine (R00253, EC 6.3.1.2). Catalysed by glutamine synthetase: 107710552, 107732203, 107733907, 107736929, glulc (107739708), 107757425.
  1,3,7-Trimethyluric acid <=> 3,6,8-Trimethylallantoin. 1,3,7-Trimethyluric acid + Oxygen + 2 H2O <=> 3,6,8-Trimethylallantoin + CO2 + Hydrogen peroxide (R07981, EC 1.7.3.3). Catalysed by urate oxidase: 107742901.
  3'-Phosphoadenylyl sulfate <=> Adenylyl sulfate. 3'-Phosphoadenylyl sulfate + H2O <=> Adenylyl sulfate + Orthophosphate (R00508, EC 3.1.3.7). Catalysed by 3'(2'), 5'-bisphosphate nucleotidase: bpnt1 (107712426), 107729073; Golgi-resident PAP phosphatase: bpnt2 (107719309), 107741594.
  Sulfite <=> Sulfate. Sulfite + Oxygen + H2O <=> Sulfate + Hydrogen peroxide (R00533, EC 1.8.3.1). Catalysed by sulfite oxidase: suox (107737358).
  Hydrogen sulfide <=> S-Sulfanylglutathione. Hydrogen sulfide + Glutathione + Quinone <=> S-Sulfanylglutathione + Hydroquinone (R11929, EC 1.8.5.8). Catalysed by eukaryotic sulfide quinone oxidoreductase: 107712522, 107739076.
  S-Sulfanylglutathione <=> Sulfite. S-Sulfanylglutathione + Oxygen + H2O <=> Glutathione + Sulfite (R08678, EC 1.13.11.18). Catalysed by sulfur dioxygenase: ethe1 (107724764).
  Methanethiol <=> Hydrogen sulfide. Methanethiol + Oxygen + H2O <=> Hydrogen sulfide + Formaldehyde + Hydrogen peroxide (R01851, EC 1.8.3.4). Catalysed by methanethiol oxidase: selenbp1 (107705341), 107756026.
  Thiosulfate <=> Sulfite. Thiosulfate + Cyanide ion <=> Sulfite + Thiocyanate (R01931, EC 2.8.1.1). Catalysed by thiosulfate/3-mercaptopyruvate sulfurtransferase: mpst (107748814).
  Carbamoyl phosphate <=> Ammonia + CO2. 2 ATP + Ammonia + CO2 + H2O <=> 2 ADP + Orthophosphate + Carbamoyl phosphate (R00149, EC 6.3.4.16). Catalysed by carbamoyl-phosphate synthase (ammonia): 107741925.
  D-Glucose 1-phosphate <=> UDP-glucose. UTP + D-Glucose 1-phosphate <=> Diphosphate + UDP-glucose (R00289, EC 2.7.7.9). Catalysed by UTP--glucose-1-phosphate uridylyltransferase: 107715973, 107744672, ugp2a (107757023).
  UDP-glucose <=> UDP-glucuronate. UDP-glucose + H2O + 2 NAD+ <=> UDP-glucuronate + 2 NADH + 2 H+ (R00286, EC 1.1.1.22). Catalysed by UDPglucose 6-dehydrogenase: ugdh (107709472), 107757604.
  O-Phospho-L-serine <=> L-Serine. O-Phospho-L-serine + H2O <=> L-Serine + Orthophosphate (R00582, EC 3.1.3.3). Catalysed by phosphoserine phosphatase: psph (107720453).
  Ethanol <=> Acetaldehyde. Ethanol + NADP+ <=> Acetaldehyde + NADPH + H+ (R00746, EC 1.1.1.2). Catalysed by alcohol dehydrogenase (NADP+): akr1a1a (107708643), 107725198, 107731642.
  Ethanol <=> Acetaldehyde. Ethanol + NAD+ <=> Acetaldehyde + NADH + H+ (R00754, EC 1.1.1.1). Catalysed by S-(hydroxymethyl)glutathione dehydrogenase / alcohol dehydrogenase: 107723801, 107730660, 107733735, adh5l, adh8b, 107747568, 107756510.
  D-Fructose <=> D-Fructose 1-phosphate. ATP + D-Fructose <=> ADP + D-Fructose 1-phosphate (R00866, EC 2.7.1.3). Catalysed by ketohexokinase: 107725530, 107729261.
  D-Fructose 1-phosphate <=> Glycerone phosphate. D-Fructose 1-phosphate <=> Glycerone phosphate + D-Glyceraldehyde (R02568, EC 4.1.2.13). Catalysed by fructose-bisphosphate aldolase, class I: aldoab, 107713203, aldoca, aldoaa, 107727913, 107731973, 107736474, 107738016, 107742480, 107754474, 107754881.
  alpha-D-Glucose <=> beta-D-Glucose (R01602, EC 5.1.3.3). Catalysed by aldose 1-epimerase: 107708368, galm (107727359).
  D-Glucono-1,5-lactone <=> D-Gluconic acid. D-Glucono-1,5-lactone + H2O <=> D-Gluconic acid (R01519, EC 3.1.1.17). Catalysed by gluconolactonase: 107705518, rgn (107706673).
  beta-D-Glucose <=> beta-D-Glucose 6-phosphate. ATP + beta-D-Glucose <=> ADP + beta-D-Glucose 6-phosphate (R01600, EC 2.7.1.1, 2.7.1.2). Catalysed by hexokinase: 107708252, 107725456, 107725457, 107743550, 107743551, hk2 (107755855); glucokinase: 107712466, 107753094.
  beta-D-Glucose <=> beta-D-Glucose 6-phosphate. beta-D-Glucose + ADP <=> beta-D-Glucose 6-phosphate + AMP (R09086, EC 2.7.1.147). Catalysed by ADP-dependent glucokinase: adpgk2 (107725973), 107729230, 107745566, 107754317.
  alpha-D-Glucose <=> alpha-D-Glucose 6-phosphate. ATP + alpha-D-Glucose <=> ADP + alpha-D-Glucose 6-phosphate (R01786, EC 2.7.1.1, 2.7.1.2). Catalysed by hexokinase: 107708252, 107725456, 107725457, 107743550, 107743551, hk2; glucokinase: 107712466, 107753094.
  alpha-D-Glucose <=> alpha-D-Glucose 6-phosphate. alpha-D-Glucose + ADP <=> alpha-D-Glucose 6-phosphate + AMP (R09085, EC 2.7.1.147). Catalysed by ADP-dependent glucokinase: adpgk2, 107729230, 107745566, 107754317.
  D-Glucose 1-phosphate <=> alpha-D-Glucose 6-phosphate (R00959, EC 5.4.2.2). Catalysed by phosphoglucomutase: 107719261, 107731639, 107739071, 107754779; phosphoglucomutase / phosphopentomutase: 107746017.
  Butanoyl-CoA <=> Crotonoyl-CoA. Butanoyl-CoA + FAD <=> FADH2 + Crotonoyl-CoA (R01175, EC 1.3.8.1). Catalysed by butyryl-CoA dehydrogenase: 107741687, 107758629.
  Benzoyl phosphate <=> Benzoate. Benzoyl phosphate + H2O <=> Benzoate + Orthophosphate (R01421, EC 3.6.1.7). Catalysed by acylphosphatase: 107712999, acyp1 (107723265), 107744585.
  D-Glucuronate <=> D-Glucuronate 1-phosphate. ATP + D-Glucuronate <=> ADP + D-Glucuronate 1-phosphate (R01476, EC 2.7.1.43). Catalysed by glucuronokinase: 107709108, 107717281.
  Pyridoxal <=> 4-Pyridoxate. Pyridoxal + Oxygen + H2O <=> 4-Pyridoxate + Hydrogen peroxide (R01709, EC 1.2.3.1). Catalysed by aldehyde oxidase: 107739315, aox6.
  Pyridoxamine <=> Pyridoxal. Pyridoxamine + H2O + Oxygen <=> Pyridoxal + Ammonia + Hydrogen peroxide (R01710, EC 1.4.3.5). Catalysed by pyridoxamine 5'-phosphate oxidase: 107743793, 107754092.
  Pyridoxine <=> Pyridoxal. Pyridoxine + Oxygen <=> Pyridoxal + Hydrogen peroxide (R01711, EC 1.4.3.5). Catalysed by pyridoxamine 5'-phosphate oxidase: 107743793, 107754092.
  L-Threonine <=> Glycine. L-Threonine <=> Glycine + Acetaldehyde (R00751, EC 4.1.2.48). Catalysed by threonine aldolase: 107722240.
  (S)-Lactate <=> Pyruvate. (S)-Lactate + NAD+ <=> Pyruvate + NADH + H+ (R00703, EC 1.1.1.27). Catalysed by L-lactate dehydrogenase: ldha (107707550), 107709949, ldhba (107725606), 107732284, 107744904, 107754382.
  epsilon-Caprolactone <=> 6-Hydroxyhexanoic acid. epsilon-Caprolactone + H2O <=> 6-Hydroxyhexanoic acid (R03751, EC 3.1.1.17). Catalysed by gluconolactonase: 107705518, rgn.
  6-Hydroxyhexanoic acid <=> Adipate semialdehyde. 6-Hydroxyhexanoic acid + NADP+ <=> Adipate semialdehyde + NADPH + H+ (R05231, EC 1.1.1.2). Catalysed by alcohol dehydrogenase (NADP+): akr1a1a, 107725198, 107731642.
  3-Hydroxy-3-(4-methylpent-3-en-1-yl)glutaryl-CoA <=> 7-Methyl-3-oxo-6-octenoyl-CoA. 3-Hydroxy-3-(4-methylpent-3-en-1-yl)glutaryl-CoA <=> 7-Methyl-3-oxo-6-octenoyl-CoA + Acetate (R08090, EC 4.1.3.4). Catalysed by hydroxymethylglutaryl-CoA lyase: 107712331, 107715992, 107721118, hmgcll1 (107751487).
  3-Hydroxy-5-methylhex-4-enoyl-CoA <=> 5-Methyl-3-oxo-4-hexenoyl-CoA. 3-Hydroxy-5-methylhex-4-enoyl-CoA + NAD+ <=> 5-Methyl-3-oxo-4-hexenoyl-CoA + NADH + H+ (R08094, EC 1.1.1.35). Catalysed by 3-hydroxyacyl-CoA dehydrogenase: 107729339, hadh.
  O-Phospho-L-serine <=> 3-Phosphonooxypyruvate. O-Phospho-L-serine + 2-Oxoglutarate <=> 3-Phosphonooxypyruvate + L-Glutamate (R04173, EC 2.6.1.52). Catalysed by phosphoserine aminotransferase: psat1 (107728369).
  Protoanemonin <=> cis-Acetylacrylate. Protoanemonin + H2O <=> cis-Acetylacrylate (R05510, EC 3.1.1.45). Catalysed by carboxymethylenebutenolidase: cmbl (107727226), 107741841.
  cis-4-Carboxymethylenebut-2-en-4-olide <=> 2-Maleylacetate. cis-4-Carboxymethylenebut-2-en-4-olide + H2O <=> 2-Maleylacetate (R03893, EC 3.1.1.45). Catalysed by carboxymethylenebutenolidase: cmbl, 107741841.
  Chloroacetaldehyde <=> Chloroacetic acid. Chloroacetaldehyde + NAD+ + H2O <=> Chloroacetic acid + NADH + H+ (R05286, EC 1.2.1.3). Catalysed by aldehyde dehydrogenase (NAD+): 107713209, 107717251, 107728351, aldh3a2a, 107729490, aldh16a1, 107731974, 107740012.
  trans-3-Chloro-2-propene-1-ol <=> trans-3-Chloroallyl aldehyde. trans-3-Chloro-2-propene-1-ol + NAD+ <=> trans-3-Chloroallyl aldehyde + NADH + H+ (R05233, EC 1.1.1.1). Catalysed by S-(hydroxymethyl)glutathione dehydrogenase / alcohol dehydrogenase: 107723801, 107730660, 107733735, adh5l, adh8b, 107747568, 107756510.
  trans-3-Chloroallyl aldehyde <=> trans-3-Chloroacrylic acid. trans-3-Chloroallyl aldehyde + H2O <=> trans-3-Chloroacrylic acid + 2 H+ (R05237, EC 1.2.1.3). Catalysed by aldehyde dehydrogenase (NAD+): 107713209, 107717251, 107728351, aldh3a2a, 107729490, aldh16a1, 107731974, 107740012.
  cis-3-Chloro-2-propene-1-ol <=> cis-3-Chloroallyl aldehyde. cis-3-Chloro-2-propene-1-ol + NAD+ <=> cis-3-Chloroallyl aldehyde + NADH + H+ (R05234, EC 1.1.1.1). Catalysed by S-(hydroxymethyl)glutathione dehydrogenase / alcohol dehydrogenase: 107723801, 107730660, 107733735, adh5l, adh8b, 107747568, 107756510.
  cis-3-Chloroallyl aldehyde <=> cis-3-Chloroacrylic acid. cis-3-Chloroallyl aldehyde + H2O <=> cis-3-Chloroacrylic acid + 2 H+ (R05238, EC 1.2.1.3). Catalysed by aldehyde dehydrogenase (NAD+): 107713209, 107717251, 107728351, aldh3a2a, 107729490, aldh16a1, 107731974, 107740012.
  Phenylacetaldehyde <=> Phenylacetic acid. Phenylacetaldehyde + NAD+ + H2O <=> Phenylacetic acid + NADH + H+ (R02536, EC 1.2.1.5). Catalysed by aldehyde dehydrogenase (NAD(P)+): aldh3b1.
  Phenylacetaldehyde <=> Phenylacetic acid. Phenylacetaldehyde + NADP+ + H2O <=> Phenylacetic acid + NADPH + H+ (R02537, EC 1.2.1.5). Catalysed by aldehyde dehydrogenase (NAD(P)+): aldh3b1.
  cis-2-Chloro-4-carboxymethylenebut-2-en-1,4-olide <=> 2-Chloromaleylacetate. cis-2-Chloro-4-carboxymethylenebut-2-en-1,4-olide + H2O <=> 2-Chloromaleylacetate (R05511, EC 3.1.1.45). Catalysed by carboxymethylenebutenolidase: cmbl, 107741841.
  trans-4-Carboxymethylenebut-2-en-4-olide <=> 2-Maleylacetate. trans-4-Carboxymethylenebut-2-en-4-olide + H2O <=> 2-Maleylacetate (R06838, EC 3.1.1.45). Catalysed by carboxymethylenebutenolidase: cmbl, 107741841.
  2,5-Dichloro-carboxymethylenebut-2-en-4-olide <=> 2,5-Dichloro-4-oxohex-2-enedioate. 2,5-Dichloro-carboxymethylenebut-2-en-4-olide + H2O <=> 2,5-Dichloro-4-oxohex-2-enedioate (R06835, EC 3.1.1.45). Catalysed by carboxymethylenebutenolidase: cmbl, 107741841.
  1-Hydroxymethylnaphthalene <=> 1-Naphthaldehyde. 1-Hydroxymethylnaphthalene + NAD+ <=> 1-Naphthaldehyde + NADH + H+ (R06917, EC 1.1.1.1). Catalysed by S-(hydroxymethyl)glutathione dehydrogenase / alcohol dehydrogenase: 107723801, 107730660, 107733735, adh5l, adh8b, 107747568, 107756510.
  (2-Naphthyl)methanol <=> 2-Naphthaldehyde. (2-Naphthyl)methanol + NAD+ <=> 2-Naphthaldehyde + NADH + H+ (R06927, EC 1.1.1.1). Catalysed by S-(hydroxymethyl)glutathione dehydrogenase / alcohol dehydrogenase: 107723801, 107730660, 107733735, adh5l, adh8b, 107747568, 107756510.
  2,4-Diamino-6-nitrotoluene <=> 4-Acetamido-2-amino-6-nitrotoluene. 2,4-Diamino-6-nitrotoluene + Acetyl-CoA <=> 4-Acetamido-2-amino-6-nitrotoluene + CoA (R08036, EC 2.3.1.5). Catalysed by arylamine N-acetyltransferase: 107715136, 107722424, 107738535.
  Citronellyl-CoA <=> Geranoyl-CoA. Citronellyl-CoA + Acceptor <=> Geranoyl-CoA + Reduced acceptor (R08089, EC 1.3.99.-). Catalysed by citronellyl-CoA dehydrogenase: 107722154, 107731711.
  5-Fluoromuconolactone <=> 2-Maleylacetate. 5-Fluoromuconolactone + H2O <=> 2-Maleylacetate + Hydrofluoric acid (R08120, EC 3.1.1.45). Catalysed by carboxymethylenebutenolidase: cmbl, 107741841.
  4-Fluoromuconolactone <=> 2-Maleylacetate. 4-Fluoromuconolactone + H2O <=> 2-Maleylacetate + Hydrofluoric acid (R08121, EC 3.1.1.45). Catalysed by carboxymethylenebutenolidase: cmbl, 107741841.
  L-Fucose <=> L-Fucono-1,5-lactone. L-Fucose + NAD+ <=> L-Fucono-1,5-lactone + NADH + H+ (R08926, EC 1.1.1.122). Catalysed by D-threo-aldose 1-dehydrogenase: 107729477, hsd17b14 (107732853).
  L-Fuconate <=> 2-Dehydro-3-deoxy-L-fuconate. L-Fuconate <=> 2-Dehydro-3-deoxy-L-fuconate + H2O (R03688, EC 4.2.1.68). Catalysed by L-fuconate dehydratase: enosf1 (107738915).
  2,3,5-Trichlorodienelactone <=> 2,3,5-Trichloromaleylacetate. 2,3,5-Trichlorodienelactone + H2O <=> 2,3,5-Trichloromaleylacetate (R09136, EC 3.1.1.45). Catalysed by carboxymethylenebutenolidase: cmbl, 107741841.
  3-Chloro-2-methyldienelactone <=> 3-Chloro-2-methylmaleylacetate. 3-Chloro-2-methyldienelactone + H2O <=> 3-Chloro-2-methylmaleylacetate (R09220, EC 3.1.1.45). Catalysed by carboxymethylenebutenolidase: cmbl, 107741841.
  2-Chloro-5-methyl-cis-dienelactone <=> 2-Chloro-5-methylmaleylacetate. 2-Chloro-5-methyl-cis-dienelactone + H2O <=> 2-Chloro-5-methylmaleylacetate (R09222, EC 3.1.1.45). Catalysed by carboxymethylenebutenolidase: cmbl, 107741841.

Other genes on the map
  amacr (107706484): alpha-methylacyl-CoA racemase [K01796; EC 5.1.99.4]
  107722809: alpha-methylacyl-CoA racemase-like [K01796; EC 5.1.99.4]
  107750440: alpha-methylacyl-CoA racemase-like [K01796; EC 5.1.99.4]
  107725446: fucose mutarotase-like [K02431; EC 5.1.3.29]
  fuom (107743521): fucose mutarotase isoform X1 [K02431; EC 5.1.3.29]
  pdhx (107748940): dihydrolipoamide dehydrogenase-binding protein of pyruvate dehydrogenase complex [K13997]

Modules complete in this genome
  Pentose phosphate pathway (Pentose phosphate cycle) (M00004)
  Pentose phosphate pathway, oxidative phase, glucose-6P => ribulose-5P (M00006)
  Pentose phosphate pathway, non-oxidative phase, fructose-6P => ribose-5P (M00007)
